Paracoccus_MinimalMedia_exchanges (Riemer1818/cattlelyst_models_2021): Fatty Acid Degradation
Organism: Paracoccus denitrificans
7 reactions and 24 genes.
The model file names no subsystems; reactions are grouped by the subsystem or pathway that their identifiers have in BiGG, VMH, KEGG or MetaCyc, so a group may be only a fragment of its pathway.

reaction | equation | compartment | EC | gene rule | PMID
rxn01451_c0: (S)-3-Hydroxybutanoyl-CoA:NAD+ oxidoreductase | NAD + (S)-3-Hydroxybutyryl-CoA <-> NADH + H+ + Acetoacetyl-CoA | cytosol_0 | 1.1.1.211, 1.1.1.35 | (fig|266.10.peg.3712 and (fig|266.10.peg.1267 or fig|266.10.peg.3751 or fig|266.10.peg.3712 or fig|266.10.peg.661 or fig|266.10.peg.2924 or fig|266.10.peg.4599)) or fig|266.10.peg.1267 or fig|266.10.peg.4599 or fig|266.10.peg.2924 or fig|266.10.peg.3712 or fig|266.10.peg.661 or fig|266.10.peg.3751 | -
rxn00178_c0: Acetyl-CoA:acetyl-CoA C-acetyltransferase | 2 Acetyl-CoA <-> CoA + Acetoacetyl-CoA | cytosol_0 | 2.3.1.9 | fig|266.10.peg.3711 or fig|266.10.peg.4697 or fig|266.10.peg.3750 or fig|266.10.peg.1099 or fig|266.10.peg.3711 or fig|266.10.peg.3393 or fig|266.10.peg.1099 | -
rxn01802_c0: Glutaryl-CoA:(acceptor) 2,3-oxidoreductase (decarboxylating) | FAD + H+ + Glutaryl-CoA <-> CO2 + Crotonyl-CoA + FADH2 | cytosol_0 | 1.3.99.7 | fig|266.10.peg.3565 | -
rxn00872_c0: Butanoyl-CoA:oxygen 2-oxidoreductase | Crotonyl-CoA + FADH2 -> FAD + H+ + Butyryl-CoA | cytosol_0 | 1.3.3.6, 1.3.8.1, 1.3.99.- | fig|266.10.peg.3206 | -
rxn02167_c0: (S)-3-Hydroxybutanoyl-CoA hydro-lyase | (S)-3-Hydroxybutyryl-CoA <-> H2O + Crotonyl-CoA | cytosol_0 | 4.2.1.-, 4.2.1.17, 4.2.1.55 | fig|266.10.peg.2053 or fig|266.10.peg.657 or fig|266.10.peg.255 or fig|266.10.peg.3361 or fig|266.10.peg.3257 or fig|266.10.peg.2924 or fig|266.10.peg.2321 | -
rxn05871_c0: primary_alcohol:NAD+ oxidoreductase | NAD + 1-Alcohol <-> NADH + H+ + RCHO | cytosol_0 | 1.1.1.1, 1.1.1.71 | fig|266.10.peg.3019 or fig|266.10.peg.2967 or fig|266.10.peg.3258 or fig|266.10.peg.5147 or fig|266.10.peg.158 | -
rxn02345_c0: (S)-3-Hydroxybutanoyl-CoA 3-epimerase | (S)-3-Hydroxybutyryl-CoA <-> (R)-3-Hydroxybutanoyl-CoA | cytosol_0 | 5.1.2.3 | fig|266.10.peg.3712 or fig|266.10.peg.2924 or fig|266.10.peg.2924 or fig|266.10.peg.3712 | -